KBase model GCF_000191145.1: Histidine metabolism
Organism: Acinetobacter pittii PHEA-2
15 reactions and 20 genes.
The model file names no subsystems; reactions are grouped by the subsystem or pathway that their identifiers have in BiGG, VMH, KEGG or MetaCyc, so a group may be only a fragment of its pathway.

1. 5-Amino-2-oxopentanoate:2-oxoglutarate aminotransferase (rxn02320_c0), EC 2.6.1.9
   2-Oxoglutarate + L-histidinol-phosphate <=> L-Glutamate + imidazole acetol-phosphate  (cytosol)
   Genes: hisC
   KEGG R03243

2. N-Formimino-L-glutamate formiminohydrolase (rxn01639_c0), EC 3.5.3.8
   L-Glutamate + Formamide => H2O + N-Formimino-L-glutamate  (cytosol)
   Genes: hutG
   KEGG R02285

3. 1-(5-phospho-D-ribosyl)-ATP:diphosphate phospho-alpha-D-ribosyl-transferase (rxn00789_c0), EC 2.4.2.17
   ATP + PRPP => PPi + H+ + Phosphoribosyl-ATP  (cytosol)
   Genes: hisG or hisZ
   KEGG R01071

4. Phosphoribosyl-ATP pyrophosphohydrolase (rxn02834_c0), EC 3.6.1.31
   H2O + Phosphoribosyl-ATP => PPi + 2 H+ + Phosphoribosyl-AMP  (cytosol)
   Genes: hisIE
   KEGG R04035

5. 1-(5-phospho-D-ribosyl)-AMP 1,6-hydrolase (rxn02835_c0), EC 3.5.4.19
   H2O + Phosphoribosyl-AMP <=> phosphoribosylformiminoaicar-phosphate  (cytosol)
   Genes: hisIE
   KEGG R04037

6. N-(5'-Phospho-D-ribosylformimino)-5-amino-1- (5''-phospho-D-ribosyl)-4-imidazolecarboxamide ketol-isomerase (rxn03175_c0), EC 5.3.1.16
   H+ + phosphoribosylformiminoaicar-phosphate <=> phosphoribulosylformimino-AICAR-phosphate  (cytosol)
   Genes: hisA
   KEGG R04640

7. Imidazole-glycerol-3-phosphate synthase (rxn03135_c0), EC 2.4.2.-, 4.1.3.-, 4.3.2.10
   L-Glutamine + phosphoribulosylformimino-AICAR-phosphate => L-Glutamate + 2 H+ + D-erythro-imidazol-glycerol-phosphate + AICAR  (cytosol)
   Genes: hisH and hisF
   KEGG R04558

8. D-erythro-1-(Imidazol-4-yl)glycerol 3-phosphate hydro-lyase (rxn02473_c0), EC 4.2.1.19
   D-erythro-imidazol-glycerol-phosphate => H2O + imidazole acetol-phosphate  (cytosol)
   Genes: hisB
   KEGG R03457

9. 4-imidazolone-5-propanoate amidohydrolase (rxn01642_c0), EC 3.5.2.7
   H2O + H+ + 4-Imidazolone-5-propanoate => N-Formimino-L-glutamate  (cytosol)
   Genes: hutI
   KEGG R02288

10. Imidazole acetaldehyde:NAD+ oxidoreductase (rxn02853_c0), EC 1.2.1.3
   H2O + NAD + Imidazole acetaldehyde => NADH + 2 H+ + 4-Imidazoleacetate  (cytosol)
   Genes: BDGL_000706 and calB and betB and BDGL_001314 and BDGL_001921 and aldA and BDGL_000415
   KEGG R04065

11. 4,5-Dihydro-4-oxo-5-imidazolepropanoate hydro-lyase (rxn02085_c0), EC 4.2.1.49
   H+ + 4-Imidazolone-5-propanoate <=> H2O + Urocanate  (cytosol)
   Genes: hutU
   KEGG R02914

12. L-Histidinol-phosphate phosphohydrolase (rxn02160_c0), EC 3.1.3.15
   H2O + L-histidinol-phosphate => Phosphate + L-Histidinol  (cytosol)
   KEGG R03013

13. L-Histidinol:NAD+ oxidoreductase (rxn02159_c0), EC 1.1.1.23
   NAD + L-Histidinol <=> NADH + H+ + L-Histidinal  (cytosol)
   Genes: hisD
   KEGG R03012

14. L-Histidinal:NAD+ oxidoreductase (rxn00863_c0), EC 1.1.1.23
   H2O + NAD + L-Histidinal => NADH + 2 H+ + L-Histidine  (cytosol)
   Genes: hisD
   KEGG R01163

15. L-histidine ammonia-lyase (urocanate-forming) (rxn00867_c0), EC 4.3.1.3
   L-Histidine => NH3 + Urocanate  (cytosol)
   Genes: hutH
   KEGG R01168